One subsystem of . (ModelSEED/MicrobiomeNotebooks), a genome-scale metabolic model of [Bacteroides] pectinophilus ATCC 43243: 12 reactions and 11 genes.
The model file names no subsystems; reactions are grouped by the subsystem or pathway that their identifiers have in BiGG, VMH, KEGG or MetaCyc, so a group may be only a fragment of its pathway.

1. CDPglucose 4,6-hydro-lyase, EC 4.2.1.45
   CDP-glucose → H2O + CDP-4-dehydro-6-deoxy-D-glucose  (cytosol)
   Genes: IIKDLL_00800

2. N-Acetyl-D-glucosamine-6-phosphate amidohydrolase, EC 3.5.1.25
   H2O + N-Acetyl-D-glucosamine 6-phosphate ⇌ Acetate + D-Glucosamine phosphate  (cytosol)
   Genes: IIKDLL_05330

3. D-Glucosamine 1-phosphate 1,6-phosphomutase, EC 5.4.2.10
   D-Glucosamine1-phosphate ⇌ D-Glucosamine phosphate  (cytosol)
   Genes: IIKDLL_02900 or IIKDLL_13430

4. UDP-N-acetylmuramate:NADP+ oxidoreductase, EC 1.1.1.158, 1.3.1.98
   NADP + UDP-MurNAc ⇌ NADPH + H+ + UDP-N-acetylglucosamine enolpyruvate  (cytosol)
   Genes: IIKDLL_03250 or IIKDLL_03250

5. chitobiose N-acetylglucosaminohydrolase, EC 3.2.1.52
   H2O + Chitobiose → 2 N-Acetyl-D-glucosamine  (cytosol)
   Genes: IIKDLL_10455

6. Acetyl-CoA:D-glucosamine-1-phosphate N-acetyltransferase, EC 2.3.1.157
   Acetyl-CoA + D-Glucosamine1-phosphate → CoA + H+ + N-Acetyl-D-glucosamine1-phosphate  (cytosol)
   Genes: IIKDLL_09130

7. UTP:N-acetyl-alpha-D-glucosamine-1-phosphate uridylyltransferase, EC 2.7.7.23
   UTP + N-Acetyl-D-glucosamine1-phosphate → PPi + UDP-N-acetylglucosamine  (cytosol)
   Genes: IIKDLL_09130

8. UDP-N-acetyl-D-glucosamine 2-epimerase, EC 3.2.1.183, 5.1.3.14
   H2O + UDP-N-acetylglucosamine → UDP + N-Acetyl-D-mannosamine  (cytosol)
   Genes: IIKDLL_09070

9. phosphoenolpyruvate:N-acetyl-D-mannosamine C-(1-carboxyvinyl)transferase (phosphate-hydrolysing, 2-carboxy-2-oxoethyl-forming), EC 2.5.1.56, 4.1.3.19
   H2O + Phosphoenolpyruvate + N-Acetyl-D-mannosamine → Phosphate + Neu5Ac  (cytosol)
   Genes: IIKDLL_12680

10. UDP-N-acetyl-D-glucosamine 2-epimerase, EC 5.1.3.14
   UDP-N-acetylglucosamine ⇌ UDP-N-acetyl-D-mannosamine  (cytosol)
   Genes: IIKDLL_09070

11. Phosphoenolpyruvate:UDP-N-acetyl-D-glucosamine 1-carboxyvinyl-transferase, EC 2.5.1.7
   UDP-N-acetylglucosamine + Phosphoenolpyruvate → Phosphate + UDP-N-acetylglucosamine enolpyruvate  (cytosol)
   Genes: IIKDLL_09180 or IIKDLL_14045

12. UDP-N-acetyl-D-glucosamine 4-epimerase, EC 5.1.3.2, 5.1.3.7
   UDP-N-acetylglucosamine → UDP-N-acetyl-D-galactosamine  (cytosol)

Subsystem: Amino sugar and nucleotide sugar metabolism